sulfolactate degradation III in an organism or community that the file does not name
Subsystem of B22L (wtscott31/megasphaera-mjr8396c-gem), a genome-scale metabolic model of an organism or community that the file does not name. It holds 7 reactions and 2 genes.

1. L-Aspartate:2-oxoglutarate aminotransferase, EC 2.6.1.1, 2.6.1.57, 2.6.1.27
   2-Oxoglutarate + L-Aspartate <-> L-Glutamate + Oxaloacetate  (cytosol)
   Genes: NZ_CP007443_1_206 or NZ_CP007443_1_255
   KEGG R00355; MetaNetX MNXR96079

2. L-Phenylalanine:2-oxoglutarate aminotransferase, EC 2.6.1.1, 2.6.1.57, 2.6.1.27
   2-Oxoglutarate + L-Phenylalanine <-> L-Glutamate + Phenylpyruvate  (cytosol)
   Genes: NZ_CP007443_1_206 or NZ_CP007443_1_255
   MetaNetX MNXR102631

3. L-Tyrosine:2-oxoglutarate aminotransferase, EC 2.6.1.1, 2.6.1.57, 2.6.1.27
   2-Oxoglutarate + L-Tyrosine <-> L-Glutamate + p-hydroxyphenylpyruvate  (cytosol)
   Genes: NZ_CP007443_1_206 or NZ_CP007443_1_255
   KEGG R00734; MetaNetX MNXR105000

4. L-Cysteine:2-oxoglutarate aminotransferase, EC 2.6.1.1, 2.6.1.57, 2.6.1.27
   2-Oxoglutarate + L-Cysteine <-> L-Glutamate + Mercaptopyruvate  (cytosol)
   Genes: NZ_CP007443_1_206 or NZ_CP007443_1_255
   KEGG R00895, R00896; MetaNetX MNXR96990

5. L-Cysteate:2-oxoglutarate aminotransferase, EC 2.6.1.1, 2.6.1.57, 2.6.1.27
   2-Oxoglutarate + L-Cysteate <-> L-Glutamate + 3-Sulfopyruvate  (cytosol)
   Genes: NZ_CP007443_1_206 or NZ_CP007443_1_255
   KEGG R02433; MetaNetX MNXR95161

6. 3-Sulfino-L-alanine:2-oxoglutarate aminotransferase, EC 2.6.1.1, 2.6.1.57, 2.6.1.27
   2-Oxoglutarate + 3-Sulfinoalanine <-> L-Glutamate + 3-Sulfinopyruvate  (cytosol)
   Genes: NZ_CP007443_1_206 or NZ_CP007443_1_255
   KEGG R02619; MetaNetX MNXR107620

7. L-erythro-4-Hydroxyglutamate:2-oxoglutarate aminotransferase, EC 2.6.1.1, 2.6.1.57, 2.6.1.27
   2-Oxoglutarate + (2S,4R)-2-amino-4-hydroxypentanedioate <-> L-Glutamate + (2R)-2-hydroxy-4-oxopentanedioate  (cytosol)
   Genes: NZ_CP007443_1_206 or NZ_CP007443_1_255

Genes: NZ_CP007443_1_206, NZ_CP007443_1_255